AGORA2 Escherichia coli KTE122: Pyruvate metabolism
Organism: Escherichia coli KTE122
34 reactions and 68 genes.

reaction | equation | compartment | EC | gene rule | PMID
L-Citramalyl-CoA hydro-lyase | (3S)-citramalyl-CoA(5-) ⇌ H2O + itaconyl-CoA(5-) | cytosol | - | WIK_RS23280 | -
aldehyde dehydrogenase (aminoacetaldehyde, nad[c]) | Aminoacetaldehyde + H2O + NAD+ ⇌ Glycine + 2 H+ + NADH | cytosol | 1.2.1.3 | WP_001065562.1 or WP_001309845.1 or WP_001075682.1 or WP_000153502.1 or WP_000115926.1 | -
(R)-Acetoin racemase | (R)-Acetoin ⇌ (S)-Acetoin | cytosol | - | WP_000816280.1 or WIK_RS01360 | -
2-Oxogluterate synthase | CO2 + NADH + Succinyl-CoA → 2-Oxoglutarate + CoA + NAD+ | cytosol | 1.2.4.2, 1.8.1.4, 2.3.1.61 | WIK_RS16800 or WIK_RS16795 | -
alcohol dehydrogenase (glycerol) | D-Glyceraldehyde + H+ + NADH ⇌ Glycerol + NAD+ | cytosol | 1.1.1.1 | WIK_RS00085 or WP_000645191.1 or WP_001058802.1 or WIK_RS20495 or WP_001362455.1 or WIK_RS13945 or WIK_RS12800 or WIK_RS19085 | -
Lactaldehyde Dehydrogenase | H2O + (S)-lactaldehyde + NAD+ → 2 H+ + L-lactate + NADH | cytosol | 1.2.1.22 | WIK_RS00090 or WIK_RS13095 | -
S lactate acetaldehyde lyase formate forming | L-lactate → Acetaldehyde + Formate | cytosol | - | WIK_RS24145 | -
acetaldehyde dehydrogenase (acetylating) | Acetaldehyde + CoA + NAD+ ⇌ Acetyl-CoA + H+ + NADH | cytosol | 1.2.1.10 | WIK_RS06090 or WIK_RS13945 or WP_000044321.1 | -
Acetyl-CoA:carbon-dioxide ligase (ADP-forming) | Acetyl-CoA + Carboxybiotin-carboxyl-carrier protein → Holocarboxylase (biotin covalent bound to Lys residue of apoC) + Malonyl-CoA | cytosol | 6.4.1.2 | WIK_RS08830 and WIK_RS06795 | -
Pyruvate-flavodoxin oxidoreductase (EC 1.2.7.-) | Acetyl-CoA + CO2 + Reduced ferredoxin ⇌ CoA + Oxidized ferredoxin + H+ + Pyruvate | cytosol | 1.2.7.1 | WIK_RS13465 | -
2-aceto-2-hydroxybutanoate synthase | 2-Oxobutanoate + H+ + Pyruvate → (S)-2-Aceto-2-hydroxybutanoate + CO2 | cytosol | 2.2.1.6 | WP_000168467.1 | -
4-hydroxy-2-oxohexanoate pyruvate-lyase (propanal-forming) | Propanal + Pyruvate ⇌ 4-Hydroxy-2-oxohexanoate | cytosol | - | WP_001013499.1 or WIK_RS18835 | -
D-Lactate Dehydrogenase | D-lactate + NAD+ ⇌ H+ + NADH + Pyruvate | cytosol | 1.1.1.28 | (WIK_RS13450 or WIK_RS07690) or (WIK_RS13450 or WIK_RS07690) | -
pyruvate formate lyase | CoA + Pyruvate → Acetyl-CoA + Formate | cytosol | 2.3.1.54 | (WIK_RS22050 or WIK_RS02615 or WIK_RS15985) or (WIK_RS15980 or WIK_RS15570 or WIK_RS22045) | -
phosphotransacetylase | Acetyl-CoA + phosphate ⇌ Acetyl phosphate + CoA | cytosol | 2.3.1.8 | WP_000582992.1 or WP_000086716.1 or WIK_RS06890 | -
acetate kinase | Acetate + ATP ⇌ Acetyl phosphate + ADP | cytosol | 2.7.2.1 | (WIK_RS02610 or WIK_RS06895 or WP_000095707.1) or (WP_001295545.1 or WIK_RS02610) | -
acylphosphatase (2) | Acetyl phosphate + H2O → Acetate + H+ + phosphate | cytosol | 3.6.1.7 | WIK_RS15270 | -
Pyrophosphate:acetate phosphotransferase | Acetate + Diphosphate → Acetyl phosphate + phosphate | cytosol | - | WP_000661629.1 or WIK_RS19120 or WIK_RS17825 or WP_000855391.1 | -
Formate-hydrogen lyase | Formate + H+ → CO2 + Hydrogen | cytosol | 1.2.1.2, 1.12.1.2 | - | -
pyruvate oxidase | H2O + Pyruvate + Ubiquinone-8 → Acetate + CO2 + Ubiquinol-8 | cytosol | 1.2.2.2 | WIK_RS15715 | -
pyruvate oxidase | H+ + O2 + phosphate + Pyruvate → Acetyl phosphate + CO2 + Hydrogen peroxide | cytosol | 1.2.3.3 | WP_000815359.1 | -
L-Lactate dehydrogenase, irreversible | 2 Ferricytochrome c + L-lactate → 2 Ferrocytochrome C + 2 H+ + Pyruvate | cytosol | - | WIK_RS00010 | -
L-Lactate dehydrogenase (ubiquinone) | L-lactate + Ubiquinone-8 → Pyruvate + Ubiquinol-8 | cytosol | 1.1.2.3 | WIK_RS00010 | -
L-Lactate dehydrogenase (menaquinone) | L-lactate + Menaquinone 8 → Menaquinol 8 + Pyruvate | cytosol | 1.1.2.3 | WIK_RS00010 | -
Lactaldehyde reductase (glycolaldehyde) | glycolaldehyde + H+ + NADH ⇌ 1,2-Ethanediol + NAD+ | cytosol | - | WIK_RS04150 or WP_000013588.1 | -
Malic Enzyme (NADP) | L-malate + NADP+ → CO2 + NADPH + Pyruvate | cytosol | 1.1.1.40 | WIK_RS06045 | -
Dihydroxyacetone phosphotransferase | glycerone + Phosphoenolpyruvate → Dihydroxyacetone phosphate + Pyruvate | cytosol | 2.7.1.121 | WIK_RS14210 or WIK_RS14210 or WIK_RS14210 or WIK_RS14205 or WIK_RS14210 or WIK_RS14200 | -
Methylglyoxal Synthase | Dihydroxyacetone phosphate → methylglyoxal + phosphate | cytosol | 4.2.3.3 | WIK_RS15295 or WP_001309396.1 | -
Lactoylglutathione Lyase | Reduced glutathione + methylglyoxal → (R)-S-lactoylglutathionate(1-) | cytosol | 4.4.1.5 | WP_001237796.1 or WIK_RS11235 | -
Hydroxyacylglutathione Hydrolase | H2O + (R)-S-lactoylglutathionate(1-) → Reduced glutathione + H+ + D-lactate | cytosol | 3.1.2.6 | WP_001052736.1 or WIK_RS06220 | -
D-Lactate dehydrogenase irreversible | 2 Ferricytochrome c + D-lactate → 2 Ferrocytochrome C + 2 H+ + Pyruvate | cytosol | 1.1.2.4, 1.1.2.5 | WIK_RS07690 or WIK_RS13450 | -
D-lactate dehydrogenase | D-lactate + Ubiquinone-8 → Pyruvate + Ubiquinol-8 | cytosol | 1.1.2.4 | WIK_RS13450 or WIK_RS07690 | -
phosphoenolpyruvate carboxylase | CO2 + H2O + Phosphoenolpyruvate → H+ + Oxaloacetate + phosphate | cytosol | 4.1.1.31 | WP_001005579.1 or WIK_RS22025 | -
Pyrophosphate:oxaloacetate carboxy-lyase (transphosphorylating) | Oxaloacetate + Diphosphate → CO2 + Phosphoenolpyruvate + phosphate | cytosol | - | WP_000122074.1 or WIK_RS03495 | -

Genes: WIK_RS23280, WP_001065562.1, WP_001309845.1, WP_001075682.1, WP_000153502.1, WP_000115926.1, WIK_RS06090, WIK_RS13945, WP_000044321.1, WIK_RS08830, WIK_RS06795, WP_000168467.1, WIK_RS02610, WIK_RS06895, WP_000095707.1, WP_001295545.1, WP_000816280.1, WIK_RS01360, WIK_RS15270, WIK_RS16800, WIK_RS16795, WIK_RS00085, WP_000645191.1, WP_001058802.1, WIK_RS20495, WP_001362455.1, WIK_RS12800, WIK_RS19085, WIK_RS14210, WIK_RS14205, WIK_RS14200, WIK_RS07690, WIK_RS13450, WP_001052736.1, WIK_RS06220, WP_001013499.1, WIK_RS18835, WIK_RS24145, WIK_RS00090, WIK_RS13095, WIK_RS04150, WP_000013588.1, WP_001237796.1, WIK_RS11235, WIK_RS00010, WIK_RS06045, WIK_RS15295, WP_001309396.1, WIK_RS22050, WIK_RS02615, WIK_RS15985, WIK_RS15980, WIK_RS15570, WIK_RS22045, WIK_RS13465, WIK_RS15715, WP_001005579.1, WIK_RS22025, WP_000661629.1, WIK_RS19120, WIK_RS17825, WP_000855391.1, WP_000122074.1, WIK_RS03495, WP_000582992.1, WP_000086716.1, WIK_RS06890, WP_000815359.1